One subsystem of blankName (saracardoso/Metabolic_Models), a genome-scale metabolic model of Homo sapiens: 19 reactions and 15 genes.

reaction | equation | compartment | EC | gene rule | PMID
MAR04715 | ATP + pantetheine → ADP + H+ + phosphopantetheine | mitochondria | 2.7.1.33, 2.7.1.34 | PANK3 or PANK2 or PANK1 or PANK4 | 13163064, 15105273, 15659606 Closed in the default model.
MAR04734 | ATP + H+ + phosphopantetheine → dephospho-CoA + PPi | mitochondria | 2.7.7.3 | COASY | 11923312, 11994049, 13163064, 15893380
MAR04058 | ATP + dephospho-CoA → ADP + CoA + H+ | mitochondria | 2.7.1.24 | COASY | 11923312, 11994049, 13163064, 15893380
MAR04731 | (R)-4-phosphopantothenoyl-cysteine + ADP + H+ ⇌ ATP + N-pantothenoylcysteine | mitochondria | 2.7.1.33 | PANK3 or PANK2 or PANK1 or PANK4 | 10625688, 13630913, 15105273, 15659606, 16040613
MAR04733 | (R)-4-phosphopantothenoyl-cysteine + H+ → CO2 + phosphopantetheine | mitochondria | 4.1.1.36 | PPCDC | 11923312, 13630913, 15893380, 4459135, 6061681
MAR07731 | CoA + H2O → dephospho-CoA + Pi | lysosome | 3.1.3.2 | ACP2 | -
MAR03871 | ATP + dephospho-CoA → ADP + CoA + H+ | cytosol | 2.7.1.24 | COASY | 11923312, 11994049, 13163064, 15893380
MAR04498 | [ACP] + H2O → apo-[ACP] + H+ + phosphopantetheine | cytosol | 3.1.4.14 | - | 220505, 5671058
MAR04500 | apo-[ACP] + CoA → [ACP] + H+ + PAP | cytosol | 2.7.8.- | AASDHPPT | 12815048, 4561013
MAR04727 | ATP + H+ + phosphopantetheine ⇌ dephospho-CoA + PPi | cytosol | 2.7.7.3 | COASY | 11923312, 11994049, 13163064, 15893380
MAR04732 | dephospho-CoA + H2O → AMP + 2 H+ + phosphopantetheine | cytosol | 3.6.1.9 | ENPP3 or ENPP1 | 11579996, 11946484 Closed in the default model.
MAR08792 | H2O + phosphopantetheine → pantetheine + Pi | cytosol | - | - | -
MAR04714 | ATP + pantetheine → ADP + H+ + phosphopantetheine | cytosol | 2.7.1.33, 2.7.1.34 | PANK3 or PANK2 or PANK1 or PANK4 | 13163064, 15105273, 15659606 Closed in the default model.
MAR04717 | H2O + pantetheine ⇌ cysteamine + pantothenate | cytosol | 3.5.1.92 | VNN1 or VNN2 | 13163064
MAR04718 | ATP + pantothenate → ADP + D-4-phosphopantothenate + H+ | cytosol | 2.7.1.33 | PANK3 or PANK2 or PANK1 or PANK4 | 10625688, 11923312, 13630913, 15105273, 15659606, 15893380, 16040613, 17242360, 2995137, 2999132, 4337331, 7084227
MAR04723 | CTP + cysteine + D-4-phosphopantothenate → (R)-4-phosphopantothenoyl-cysteine + CMP + H+ + PPi | cytosol | 6.3.2.5 | PPCS | 11923312, 12906824, 15893380
MAR04725 | (R)-4-phosphopantothenoyl-cysteine + H+ → CO2 + phosphopantetheine | cytosol | 4.1.1.36 | PPCDC | 11923312, 13630913, 15893380, 4459135, 6061681
MAR04730 | (R)-4-phosphopantothenoyl-cysteine + ADP + H+ ⇌ ATP + N-pantothenoylcysteine | cytosol | 2.7.1.33 | PANK3 or PANK2 or PANK1 or PANK4 | 10625688, 13630913, 15105273, 15659606, 16040613
MAR04716 | H+ + N-pantothenoylcysteine → CO2 + pantetheine | cytosol | 4.1.1.30 | GCDH or SYCE2 | 13163064 Closed in the default model.

Genes: COASY, AASDHPPT, PANK3, PANK2, PANK1, PANK4, GCDH, SYCE2, VNN1, VNN2, PPCS, PPCDC, ENPP3, ENPP1, ACP2

Subsystem: Pantothenate and CoA biosynthesis